One subsystem of 2702.483 (emmamglass/bacterialvaginosis_interactions), a genome-scale metabolic model of Gardnerella vaginalis: 8 reactions and 9 genes.
The model file names no subsystems; reactions are grouped by the subsystem or pathway that their identifiers have in BiGG, VMH, KEGG or MetaCyc, so a group may be only a fragment of its pathway.
Gene identifiers with a prefix, such as bph:Bphy_6284, appear to be sequence matches in KEGG and can belong to other species.

1. Creatine amidinohydrolase, EC 3.5.3.3
   Creatine + H2O -> Urea + Sarcosine  (cytosol)
   Genes: bph:Bphy_6284

2. L-O-Phosphoserine phosphohydrolase, EC 3.1.3.3
   phosphoserine + H2O -> L-Serine + Phosphate  (cytosol)
   Genes: gvg:HMPREF0421_20795

3. L-Serine Ammonia-Lyase, EC 4.2.1.13, 4.3.1.17, 4.3.1.19
   L-Serine -> NH3 + Pyruvate  (cytosol)
   Genes: gvg:HMPREF0421_20456

4. L-Serine Hydro-Lyase [Adding 1-C-(Indol-3-Yl)Glycerol 3-Phosphate; L-Tryptophan And Glyceraldehyde-3-Phosphate-Forming], EC 4.2.1.20
   L-Serine + Indoleglycerol phosphate <-> L-Tryptophan + H2O + Glyceraldehyde3-phosphate  (cytosol)

5. ATP:L-homoserine O-phosphotransferase, EC 2.7.1.39
   L-Homoserine + ATP -> ADP + H+ + O-Phospho-L-homoserine  (cytosol)
   Genes: gvh:HMPREF9231_1047

6. O-Phospho-L-homoserine phospho-lyase (adding water), EC 4.2.3.1, 4.2.99.2
   O-Phospho-L-homoserine + H2O -> L-Threonine + Phosphate  (cytosol)
   Genes: gvh:HMPREF9231_0704

7. Aspartate Kinase, EC 2.7.2.4
   ATP + L-Aspartate <-> ADP + 4-Phospho-L-aspartate  (cytosol)
   Genes: blo:BL0493 or gvg:HMPREF0421_20042

8. Aspartate-Semialdehyde Dehydrogenase, EC 1.2.1.11
   4-Phospho-L-aspartate + NADPH + H+ <-> L-Aspartate4-semialdehyde + NADP + Phosphate  (cytosol)
   Genes: gvg:HMPREF0421_20040 or kci:CKCE_0405

Subsystem: Glycine, serine and threonine metabolism